# Pyruvate metabolism - Rhizobium sp. WYJ-E13
KEGG pathway rhiw00620
Organism: Rhizobium sp. WYJ-E13 (Prokaryotes > Bacteria > Alphaproteobacteria > Rhizobium)
Projected from a reference pathway through KEGG orthologs, so not all of it need apply to this organism.
Class: Metabolism > Carbohydrate metabolism

Pyruvate oxidation, pyruvate => acetyl-CoA (module M00307, complete in this genome)
1. Pyruvate + Thiamin diphosphate => 2-(alpha-Hydroxyethyl)thiamine diphosphate. Pyruvate + Thiamin diphosphate <=> 2-(alpha-Hydroxyethyl)thiamine diphosphate + CO2 (R00014, EC 1.2.4.1). Catalysed by pyruvate dehydrogenase E1 component subunit alpha: pdhA (KQ933_06775); pyruvate dehydrogenase E1 component subunit beta: KQ933_06780.
2. 2-(alpha-Hydroxyethyl)thiamine diphosphate + Enzyme N6-(lipoyl)lysine <=> [Dihydrolipoyllysine-residue acetyltransferase] S-acetyldihydrolipoyllysine + Thiamin diphosphate (R03270, EC 1.2.4.1). Catalysed by pyruvate dehydrogenase E1 component subunit alpha: pdhA; pyruvate dehydrogenase E1 component subunit beta: KQ933_06780.
3. [Dihydrolipoyllysine-residue acetyltransferase] S-acetyldihydrolipoyllysine <=> Acetyl-CoA + Enzyme N6-(dihydrolipoyl)lysine. Acetyl-CoA + Enzyme N6-(dihydrolipoyl)lysine <=> CoA + [Dihydrolipoyllysine-residue acetyltransferase] S-acetyldihydrolipoyllysine (R02569, EC 2.3.1.12). Catalysed by pyruvate dehydrogenase E2 component (dihydrolipoyllysine-residue acetyltransferase): KQ933_06790.
* Alternative to steps 1-3: Pyruvate => Acetyl-CoA. Pyruvate + CoA + NAD+ <=> Acetyl-CoA + CO2 + NADH + H+ (R00209, EC 1.2.1.104). Catalysed by pyruvate dehydrogenase E1 component subunit alpha: pdhA; pyruvate dehydrogenase E1 component subunit beta: KQ933_06780; dihydrolipoyl dehydrogenase: lpdA (KQ933_06805), lpdA (KQ933_18255), lpdA (KQ933_24280); pyruvate dehydrogenase E2 component (dihydrolipoyllysine-residue acetyltransferase): KQ933_06790.
4. Enzyme N6-(dihydrolipoyl)lysine <=> Enzyme N6-(lipoyl)lysine. Enzyme N6-(dihydrolipoyl)lysine + NAD+ <=> Enzyme N6-(lipoyl)lysine + NADH + H+ (R07618, EC 1.8.1.4). Catalysed by dihydrolipoyl dehydrogenase: lpdA.

Phosphate acetyltransferase-acetate kinase pathway, acetyl-CoA => acetate (module M00579, complete in this genome)
1. Acetyl-CoA <=> Acetyl phosphate. Acetyl-CoA + Orthophosphate <=> CoA + Acetyl phosphate (R00230, EC 2.3.1.8). Catalysed by phosphate acetyltransferase: KQ933_09385.
2. Acetyl phosphate <=> Acetate. ATP + Acetate <=> ADP + Acetyl phosphate (R00315, EC 2.7.2.1). Catalysed by acetate kinase: KQ933_09390, KQ933_15850.

CAM (Crassulacean acid metabolism), light (module M00169, complete in this genome)
1. (S)-Malate <=> Pyruvate + CO2. (S)-Malate + NADP+ <=> Pyruvate + CO2 + NADPH + H+ (R00216, EC 1.1.1.40). Catalysed by malate dehydrogenase (oxaloacetate-decarboxylating)(NADP+): KQ933_00180, KQ933_08270.
2. Pyruvate <=> Phosphoenolpyruvate. ATP + Pyruvate + Orthophosphate <=> AMP + Phosphoenolpyruvate + Diphosphate (R00206, EC 2.7.9.1). Catalysed by pyruvate, orthophosphate dikinase: ppdK (KQ933_02765).

Further reactions
* Oxaloacetate <=> (S)-Malate. (S)-Malate + NAD+ <=> Oxaloacetate + NADH + H+ (R00342, EC 1.1.1.37). Catalysed by malate dehydrogenase: mdh (KQ933_18300).
* Pyruvate <=> Phosphoenolpyruvate. ATP + Pyruvate + H2O <=> AMP + Phosphoenolpyruvate + Orthophosphate (R00199, EC 2.7.9.2). Catalysed by pyruvate, water dikinase: ppsA (KQ933_29770).
* Phosphoenolpyruvate => Pyruvate. ATP + Pyruvate <=> ADP + Phosphoenolpyruvate (R00200, EC 2.7.1.40). Catalysed by pyruvate kinase: pyk (KQ933_16485).
* Acetyl phosphate => Acetate. Acetyl phosphate + H2O <=> Acetate + Orthophosphate (R00317, EC 3.6.1.7). Catalysed by acylphosphatase: KQ933_25015.
* Acetate <=> Acetyl adenylate. ATP + Acetate <=> Diphosphate + Acetyl adenylate (R00316, EC 6.2.1.1). Catalysed by acetyl-CoA synthetase: KQ933_17720, acs (KQ933_19495).
* Acetyl adenylate <=> Acetyl-CoA. Acetyl adenylate + CoA <=> AMP + Acetyl-CoA (R00236, EC 6.2.1.1). Catalysed by acetyl-CoA synthetase: KQ933_17720, acs.
* Acetyl-CoA => Acetoacetyl-CoA. 2 Acetyl-CoA <=> CoA + Acetoacetyl-CoA (R00238, EC 2.3.1.9). Catalysed by acetyl-CoA C-acetyltransferase: KQ933_00955, KQ933_19030, KQ933_24255, KQ933_33165.
* Acetyl-CoA => (S)-Malate. (S)-Malate + CoA <=> Acetyl-CoA + H2O + Glyoxylate (R00472, EC 2.3.3.9). Catalysed by malate synthase: KQ933_19835.
* (S)-Malate <=> Pyruvate. (S)-Malate + NAD+ <=> Pyruvate + CO2 + NADH + H+ (R00214, EC 1.1.1.38). Catalysed by malate dehydrogenase (oxaloacetate-decarboxylating): KQ933_32130.
* Pyruvate => Oxaloacetate. ATP + Pyruvate + HCO3- <=> ADP + Orthophosphate + Oxaloacetate (R00344, EC 6.4.1.1). Catalysed by pyruvate carboxylase: pyc (KQ933_19115).
* Pyruvate => Acetate. Pyruvate + Ubiquinone + H2O <=> Acetate + Ubiquinol + CO2 (R03145, EC 1.2.5.1). Catalysed by pyruvate dehydrogenase (quinone): poxB (KQ933_28735), poxB (KQ933_32115).
* Acetate <=> Acetyl-CoA. Succinyl-CoA + Acetate <=> Acetyl-CoA + Succinate (R10343, EC 2.8.3.18). Catalysed by succinyl-CoA:acetate CoA-transferase: KQ933_23645.
* Acetyl-CoA => Malonyl-CoA. ATP + Acetyl-CoA + HCO3- <=> ADP + Orthophosphate + Malonyl-CoA (R00742, EC 6.4.1.2). Catalysed by acetyl-CoA carboxylase, biotin carboxylase subunit: accC (KQ933_06340); acetyl-CoA carboxylase carboxyl transferase subunit alpha: KQ933_18005; acetyl-CoA carboxylase carboxyl transferase subunit beta: accD (KQ933_19680); acetyl-CoA carboxylase biotin carboxyl carrier protein: accB (KQ933_06345).
* Acetyl-CoA => alpha-Isopropylmalate. alpha-Isopropylmalate + CoA <=> Acetyl-CoA + 3-Methyl-2-oxobutanoic acid + H2O (R01213, EC 2.3.3.13). Catalysed by 2-isopropylmalate synthase: cimA (KQ933_04385), leuA (KQ933_13755).
* (R)-Lactate => Pyruvate. (R)-Lactate + 2 Ferricytochrome c <=> Pyruvate + 2 Ferrocytochrome c + 2 H+ (R00197, EC 1.1.2.4). Catalysed by D-lactate dehydrogenase (cytochrome): KQ933_12400.
* (R)-Lactate <=> Pyruvate. (R)-Lactate + NAD+ <=> Pyruvate + NADH + H+ (R00704, EC 1.1.1.28). Catalysed by D-lactate dehydrogenase: KQ933_15915.
* Oxaloacetate <=> Phosphoenolpyruvate. ATP + Oxaloacetate <=> ADP + Phosphoenolpyruvate + CO2 (R00341, EC 4.1.1.49). Catalysed by phosphoenolpyruvate carboxykinase (ATP): KQ933_19750.
* Phosphoenolpyruvate => Pyruvate. Nucleoside triphosphate + Pyruvate <=> NDP + Phosphoenolpyruvate (R02320, EC 2.7.1.40). Catalysed by pyruvate kinase: pyk.
* (S)-Malate <=> Fumarate. (S)-Malate <=> Fumarate + H2O (R01082, EC 4.2.1.2). Catalysed by fumarate hydratase, class I: KQ933_08410; fumarate hydratase, class II: fumC (KQ933_08405), fumC (KQ933_31945).
* (S)-Lactate => Pyruvate. (S)-Lactate + 2 Ferricytochrome c <=> Pyruvate + 2 Ferrocytochrome c + 2 H+ (R00196, EC 1.1.2.3). Catalysed by L-lactate dehydrogenase (cytochrome): KQ933_14145, KQ933_24165.
* Ethanol <=> Acetaldehyde. Ethanol + NADP+ <=> Acetaldehyde + NADPH + H+ (R00746, EC 1.1.1.2). Catalysed by alcohol dehydrogenase (NADP+): KQ933_12160.
* Acetaldehyde <=> Acetate. Acetaldehyde + NAD+ + H2O <=> Acetate + NADH + H+ (R00710, EC 1.2.1.3). Catalysed by aldehyde dehydrogenase (NAD+): KQ933_23695, KQ933_30440, KQ933_31430, KQ933_33215.
* Acetaldehyde <=> Acetate. Acetaldehyde + NADP+ + H2O <=> Acetate + NADPH + H+ (R00711, EC 1.2.1.-). Catalysed by aldehyde dehydrogenase: KQ933_17485.
* Ethanol <=> Acetaldehyde. Ethanol + NAD+ <=> Acetaldehyde + NADH + H+ (R00754, EC 1.1.1.1). Catalysed by alcohol dehydrogenase: KQ933_03165; S-(hydroxymethyl)glutathione dehydrogenase / alcohol dehydrogenase: KQ933_07665; alcohol dehydrogenase, propanol-preferring: KQ933_10015, adhP (KQ933_29030), KQ933_29355.
* (R)-S-Lactoylglutathione => (R)-Lactate. (R)-S-Lactoylglutathione + H2O <=> Glutathione + (R)-Lactate (R01736, EC 3.1.2.6). Catalysed by hydroxyacylglutathione hydrolase: KQ933_13490, gloB (KQ933_17915).
* (R)-Lactaldehyde <=> Methylglyoxal. (R)-Lactaldehyde + NAD+ <=> Methylglyoxal + NADH + H+ (R02527, EC 1.1.1.79). Catalysed by glyoxylate/hydroxypyruvate reductase: KQ933_20535, KQ933_30455.
* Methylglyoxal => Pyruvate. Methylglyoxal + NAD+ + H2O <=> Pyruvate + NADH + H+ (R00203, EC 1.2.1.22). Catalysed by lactaldehyde dehydrogenase / glycolaldehyde dehydrogenase: aldA (KQ933_15210).
* (S)-Lactaldehyde => (S)-Lactate. (S)-Lactaldehyde + NAD+ + H2O <=> (S)-Lactate + NADH + H+ (R01446, EC 1.2.1.22). Catalysed by lactaldehyde dehydrogenase / glycolaldehyde dehydrogenase: aldA.
* (R)-S-Lactoylglutathione <=> Methylglyoxal. (R)-S-Lactoylglutathione <=> Glutathione + Methylglyoxal (R02530, EC 4.4.1.5). Catalysed by lactoylglutathione lyase: KQ933_00565, gloA (KQ933_06430), KQ933_16995.

Modules complete in this genome
* Phosphate acetyltransferase-acetate kinase pathway, acetyl-CoA => acetate (M00579)
* Pyruvate oxidation, pyruvate => acetyl-CoA (M00307)
* CAM (Crassulacean acid metabolism), light (M00169)
